Fatty acid synthesis in Escherichia coli KTE123
Subsystem of AGORA2 Escherichia coli KTE123, a genome-scale metabolic model of Escherichia coli KTE123, version 2.01. It holds 133 reactions and 15 genes.

- 10-methyl-trans-undec-2-enoyl-ACP + H+ + NADH → 10-methyl-undecanoyl-ACP + NAD+ in the cytosol. 10-methyl-trans-undec-2-enoyl-ACPNAD+ oxidoreductase (A-specific) (EC 1.3.1.9), encoded by A1YA_RS06910.
- 10-methyl-undecanoyl-ACP + H+ + Malonyl-[acyl-carrier protein] → 12-methyl-3-oxo-tridecanoyl-ACP + acyl carrier protein + CO2 in the cytosol. 10-methyl-undecanoyl-ACPmalonyl-[acyl-carrier-protein] C-acyltransferase (decarboxylating) (EC 2.3.1.41), encoded by A1YA_RS08040 and A1YA_RS08020.
- 12-methyl-3-oxo-tridecanoyl-ACP + H+ + NADPH ⇌ 12-methyl-3-hydroxy-tridecanoyl-ACP + NADP+ in the cytosol. 12-methyl-3-oxo-tridecanoyl-ACPNADP+ oxidoreductase (EC 1.1.1.100), encoded by A1YA_RS08030 or A1YA_RS14460.
- acyl carrier protein + CO2 + H2O + Myristoyl-ACP (n-C14:0ACP) + 2 NADP+ → Dodecanoyl-ACP (n-C12:0ACP) + 3 H+ + Malonyl-[acyl-carrier protein] + 2 NADPH in the cytosol. Fatty-acyl-ACP synthase (n-C14:0ACP), reversed, no gene assigned.
- Dodecanoyl-ACP (n-C12:0ACP) + H+ + Malonyl-[acyl-carrier protein] → 3-Oxotetradecanoyl-[acyl-carrier protein] + acyl carrier protein + CO2 in the cytosol. 3-oxoacyl-[acyl-carrier-protein] synthase (n-C14:0) (EC 2.3.1.41), encoded by (A1YA_RS08040 and A1YA_RS08020) or A1YA_RS02010.
- 3-Oxotetradecanoyl-[acyl-carrier protein] + H+ + NADPH ⇌ (R)-3-Hydroxytetradecanoyl-[acyl-carrier protein] + NADP+ in the cytosol. 3-oxoacyl-[acyl-carrier-protein] reductase (n-C14:0) (EC 1.1.1.100), encoded by A1YA_RS14460 or A1YA_RS08030.
- (R)-3-Hydroxytetradecanoyl-[acyl-carrier protein] → H2O + trans-Tetradec-2-enoyl-[acyl-carrier protein] in the cytosol. 3-hydroxyacyl-[acyl-carrier-protein] dehydratase (n-C14:0) (EC 4.2.1.59), no gene assigned.
- H+ + NADH + trans-Tetradec-2-enoyl-[acyl-carrier protein] → Myristoyl-ACP (n-C14:0ACP) + NAD+ in the cytosol. enoyl-[acyl-carrier-protein] reductase (NADH) (n-C14:0) (EC 1.3.1.9), encoded by A1YA_RS06910.
- H+ + Malonyl-[acyl-carrier protein] + Myristoyl-ACP (n-C14:0ACP) → 3-Oxohexadecanoyl-[acyl-carrier protein] + acyl carrier protein + CO2 in the cytosol. 3-oxoacyl-[acyl-carrier-protein] synthase (n-C16:0) (EC 2.3.1.41), encoded by (A1YA_RS08040 and A1YA_RS08020) or A1YA_RS02010.
- 3-Oxohexadecanoyl-[acyl-carrier protein] + H+ + NADPH ⇌ R-3-hydroxypalmitoyl-[acyl-carrier protein] + NADP+ in the cytosol. 3-oxoacyl-[acyl-carrier-protein] reductase (n-C16:0) (EC 1.1.1.100), encoded by A1YA_RS14460 or A1YA_RS08030.
- R-3-hydroxypalmitoyl-[acyl-carrier protein] → H2O + trans-Hexadec-2-enoyl-[acyl-carrier protein] in the cytosol. 3-hydroxyacyl-[acyl-carrier-protein] dehydratase (n-C16:0) (EC 4.2.1.59), no gene assigned.
- H+ + NADH + trans-Hexadec-2-enoyl-[acyl-carrier protein] → NAD+ + Palmitoyl-ACP (n-C16:0ACP) in the cytosol. enoyl-[acyl-carrier-protein] reductase (NADH) (n-C16:0) (EC 1.3.1.9), encoded by A1YA_RS06910.
- H+ + Malonyl-[acyl-carrier protein] + Palmitoyl-ACP (n-C16:0ACP) → 3-Oxooctadecanoyl-[acyl-carrier protein] + acyl carrier protein + CO2 in the cytosol. 3-oxoacyl-[acyl-carrier-protein] synthase (n-C18:0) (EC 2.3.1.41), encoded by A1YA_RS08040 and A1YA_RS08020.
- 3-Oxooctadecanoyl-[acyl-carrier protein] + H+ + NADPH ⇌ (R)-3-Hydroxyoctadecanoyl-[acyl-carrier protein] + NADP+ in the cytosol. 3-oxoacyl-[acyl-carrier-protein] reductase (n-C18:0) (EC 1.1.1.100), encoded by A1YA_RS08030 or A1YA_RS14460.
- (R)-3-Hydroxyoctadecanoyl-[acyl-carrier protein] → H2O + trans-octadec-2-enoyl-[acyl-carrier protein] in the cytosol. 3-hydroxyacyl-[acyl-carrier-protein] dehydratase (n-C18:0) (EC 4.2.1.59), no gene assigned.
- H+ + NADH + trans-octadec-2-enoyl-[acyl-carrier protein] → NAD+ + Octadecanoyl-ACP (n-C18:0ACP) in the cytosol. enoyl-[acyl-carrier-protein] reductase (NADH) (n-C18:0) (EC 1.3.1.9), encoded by A1YA_RS06910.
- H+ + Malonyl-[acyl-carrier protein] + Octanoyl-ACP (n-C8:0ACP) → 3-Oxodecanoyl-[acyl-carrier protein] + acyl carrier protein + CO2 in the cytosol. 3-oxoacyl-[acyl-carrier-protein] synthase (n-C10:0) (EC 2.3.1.41), encoded by (A1YA_RS08020 and A1YA_RS08040) or A1YA_RS02010.
- 3-Oxodecanoyl-[acyl-carrier protein] + H+ + NADPH ⇌ (R)-3-Hydroxydecanoyl-[acyl-carrier protein] + NADP+ in the cytosol. 3-oxoacyl-[acyl-carrier-protein] reductase (n-C10:0) (EC 1.1.1.100), encoded by A1YA_RS08030 or A1YA_RS14460.
- (R)-3-Hydroxydecanoyl-[acyl-carrier protein] → H2O + trans-Dec-2-enoyl-[acyl-carrier protein] in the cytosol. 3-hydroxyacyl-[acyl-carrier-protein] dehydratase (n-C10:0) (EC 4.2.1.59), no gene assigned.
- H+ + NADH + trans-Dec-2-enoyl-[acyl-carrier protein] → Decanoyl-ACP (n-C10:0ACP) + NAD+ in the cytosol. enoyl-[acyl-carrier-protein] reductase (NADH) (n-C10:0) (EC 1.3.1.9), encoded by A1YA_RS06910.
- Decanoyl-ACP (n-C10:0ACP) + H+ + Malonyl-[acyl-carrier protein] → 3-Oxododecanoyl-[acyl-carrier protein] + acyl carrier protein + CO2 in the cytosol. 3-oxoacyl-[acyl-carrier-protein] synthase (n-C12:0) (EC 2.3.1.41), encoded by (A1YA_RS08020 and A1YA_RS08040) or A1YA_RS02010.
- 3-Oxododecanoyl-[acyl-carrier protein] + H+ + NADPH ⇌ (R)-3-Hydroxydodecanoyl-[acyl-carrier protein] + NADP+ in the cytosol. 3-oxoacyl-[acyl-carrier-protein] reductase (n-C12:0) (EC 1.1.1.100), encoded by A1YA_RS08030 or A1YA_RS14460.
- (R)-3-Hydroxydodecanoyl-[acyl-carrier protein] → H2O + trans-Dodec-2-enoyl-[acyl-carrier protein] in the cytosol. 3-hydroxyacyl-[acyl-carrier-protein] dehydratase (n-C12:0) (EC 4.2.1.59), no gene assigned.
- H+ + NADH + trans-Dodec-2-enoyl-[acyl-carrier protein] → Dodecanoyl-ACP (n-C12:0ACP) + NAD+ in the cytosol. enoyl-[acyl-carrier-protein] reductase (NADH) (n-C12:0) (EC 1.3.1.9), encoded by A1YA_RS06910.
- 10-methyl-dodecanoyl-ACP + H+ + Malonyl-[acyl-carrier protein] → 12-methyl-3-oxo-tetra-decanoyl-ACP + acyl carrier protein + CO2 in the cytosol. 10-methyl-dodecanoyl-ACPmalonyl-[acyl-carrier-protein] C-acyltransferase (decarboxylating) (EC 2.3.1.41), encoded by A1YA_RS08020 and A1YA_RS08040.
- 12-methyl-3-oxo-tetra-decanoyl-ACP + H+ + NADPH ⇌ 12-methyl-3-hydroxy-tetra-decanoyl-ACP + NADP+ in the cytosol. 12-methyl-3-oxo-tetra-decanoyl-ACPNADP+ oxidoreductase (EC 1.1.1.100), encoded by A1YA_RS08030 or A1YA_RS14460.
- 12-methyl-3-hydroxy-tetra-decanoyl-ACP → 12-methyl-trans-tetra-dec-2-enoyl-ACP + H2O in the cytosol. 12-methyl-3-hydroxy-tetra-decanoyl-ACP hydro-lyase (EC 4.2.1.59), no gene assigned.
- 12-methyl-trans-tetra-dec-2-enoyl-ACP + H+ + NADH → 12-methyl-tetra-decanoyl-ACP + NAD+ in the cytosol. 12-methyl-trans-tetra-dec-2-enoyl-ACPNAD+ oxidoreductase (A-specific) (EC 1.3.1.9), encoded by A1YA_RS06910.
- 12-methyl-tetra-decanoyl-ACP + H+ + Malonyl-[acyl-carrier protein] → 14-methyl-3-oxo-hexa-decanoyl-ACP + acyl carrier protein + CO2 in the cytosol. 12-methyl-tetra-decanoyl-ACPmalonyl-[acyl-carrier-protein] C-acyltransferase (decarboxylating) (EC 2.3.1.41), encoded by A1YA_RS08040 and A1YA_RS08020.
- 14-methyl-3-oxo-hexa-decanoyl-ACP + H+ + NADPH ⇌ 14-methyl-3-hydroxy-hexa-decanoyl-ACP + NADP+ in the cytosol. 14-methyl-3-oxo-hexa-decanoyl-ACPNADP+ oxidoreductase (EC 1.1.1.100), encoded by A1YA_RS14460 or A1YA_RS08030.
- 14-methyl-3-hydroxy-hexa-decanoyl-ACP → 14-methyl-trans-hexa-dec-2-enoyl-ACP + H2O in the cytosol. 14-methyl-3-hydroxy-hexa-decanoyl-ACP hydro-lyase (EC 4.2.1.59), no gene assigned.
- 14-methyl-trans-hexa-dec-2-enoyl-ACP + H+ + NADH → 14-methyl-hexa-decanoyl-ACP + NAD+ in the cytosol. 14-methyl-trans-hexa-dec-2-enoyl-ACPNAD+ oxidoreductase (A-specific) (EC 1.3.1.9), encoded by A1YA_RS06910.
- 11-methyl-dodecanoyl-ACP + H+ + Malonyl-[acyl-carrier protein] → 13-methyl-3-oxo-tetra-decanoyl-ACP + acyl carrier protein + CO2 in the cytosol. 11-methyl-dodecanoyl-ACPmalonyl-[acyl-carrier-protein] C-acyltransferase (decarboxylating) (EC 2.3.1.41), encoded by A1YA_RS08040 and A1YA_RS08020.
- 13-methyl-3-oxo-tetra-decanoyl-ACP + H+ + NADPH ⇌ 13-methyl-3-hydroxy-tetra-decanoyl-ACP + NADP+ in the cytosol. 13-methyl-3-oxo-tetra-decanoyl-ACPNADP+ oxidoreductase (EC 1.1.1.100), encoded by A1YA_RS08030 or A1YA_RS14460.
- 13-methyl-3-hydroxy-tetra-decanoyl-ACP → 13-methyl-trans-tetra-dec-2-enoyl-ACP + H2O in the cytosol. 13-methyl-3-hydroxy-tetra-decanoyl-ACP hydro-lyase (EC 4.2.1.59), no gene assigned.
- 13-methyl-trans-tetra-dec-2-enoyl-ACP + H+ + NADH → 13-methyl-tetra-decanoyl-ACP + NAD+ in the cytosol. 13-methyl-trans-tetra-dec-2-enoyl-ACPNAD+ oxidoreductase (A-specific) (EC 1.3.1.9), encoded by A1YA_RS06910.
- 13-methyl-tetra-decanoyl-ACP + H+ + Malonyl-[acyl-carrier protein] → 15-methyl-3-oxo-hexa-decanoyl-ACP + acyl carrier protein + CO2 in the cytosol. 13-methyl-tetra-decanoyl-ACPmalonyl-[acyl-carrier-protein] C-acyltransferase (decarboxylating) (EC 2.3.1.41), encoded by A1YA_RS08020 and A1YA_RS08040.
- 15-methyl-3-oxo-hexa-decanoyl-ACP + H+ + NADPH ⇌ 15-methyl-3-hydroxy-hexa-decanoyl-ACP + NADP+ in the cytosol. 15-methyl-3-oxo-hexa-decanoyl-ACPNADP+ oxidoreductase (EC 1.1.1.100), encoded by A1YA_RS14460 or A1YA_RS08030.
- 15-methyl-3-hydroxy-hexa-decanoyl-ACP → 15-methyl-trans-hexa-dec-2-enoyl-ACP + H2O in the cytosol. 15-methyl-3-hydroxy-hexa-decanoyl-ACP hydro-lyase (EC 4.2.1.59), no gene assigned.
- 15-methyl-trans-hexa-dec-2-enoyl-ACP + H+ + NADH → 15-methyl-hexa-decanoyl-ACP + NAD+ in the cytosol. 15-methyl-trans-hexa-dec-2-enoyl-ACPNAD+ oxidoreductase (A-specific) (EC 1.3.1.9), encoded by A1YA_RS06910.
- 12-methyl-tridecanoyl-ACP + H+ + Malonyl-[acyl-carrier protein] → 14-methyl-3-oxo-pentadecanoyl-ACP + acyl carrier protein + CO2 in the cytosol. 12-methyl-tridecanoyl-ACPmalonyl-[acyl-carrier-protein] C-acyltransferase (decarboxylating) (EC 2.3.1.41), encoded by A1YA_RS08040 and A1YA_RS08020.
- 14-methyl-3-oxo-pentadecanoyl-ACP + H+ + NADPH ⇌ 14-methyl-3-hydroxy-pentadecanoyl-ACP + NADP+ in the cytosol. 14-methyl-3-oxo-pentadecanoyl-ACPNADP+ oxidoreductase (EC 1.1.1.100), encoded by A1YA_RS14460 or A1YA_RS08030.
- 2-methylpropionyl-ACP,isobutyryl-ACP + H+ + Malonyl-[acyl-carrier protein] → 4-methyl-3-oxo-pentanoyl-ACP + acyl carrier protein + CO2 in the cytosol. 2-methylpropionyl-ACPmalonyl-[acyl-carrier-protein] C-acyltransferase (decarboxylating) (EC 2.3.1.41), encoded by A1YA_RS08020 and A1YA_RS08040.
- 4-methyl-3-oxo-pentanoyl-ACP + H+ + NADPH ⇌ 4-methyl-3-hydroxy-pentanoyl-ACP + NADP+ in the cytosol. 4-methyl-3-oxo-pentanoyl-ACPNADP+ oxidoreductase (EC 1.1.1.100), encoded by A1YA_RS14460 or A1YA_RS08030.
- 3-methylbutanoyl-ACP,isovaleryl-ACP + H+ + Malonyl-[acyl-carrier protein] → 5-methyl-3-oxo-hexanoyl-ACP + acyl carrier protein + CO2 in the cytosol. 3-methylbutanoyl-ACPmalonyl-[acyl-carrier-protein] C-acyltransferase (decarboxylating) (EC 2.3.1.41), encoded by A1YA_RS08040 and A1YA_RS08020.
- 5-methyl-3-oxo-hexanoyl-ACP + H+ + NADPH ⇌ 5-methyl-3-hydroxy-hexanoyl-ACP + NADP+ in the cytosol. 5-methyl-3-oxo-hexanoyl-ACPNADP+ oxidoreductase (EC 1.1.1.100), encoded by A1YA_RS08030 or A1YA_RS14460.
- 5-methyl-3-hydroxy-hexanoyl-ACP → 5-methyl-trans-hex-2-enoyl-ACP + H2O in the cytosol. 5-methyl-3-hydroxy-hexanoyl-ACP hydro-lyase (EC 4.2.1.59), no gene assigned.
- 5-methyl-trans-hex-2-enoyl-ACP + H+ + NADH → 5-methyl-hexanoyl-ACP + NAD+ in the cytosol. 5-methyl-trans-hex-2-enoyl-ACPNAD+ oxidoreductase (A-specific) (EC 1.3.1.9), encoded by A1YA_RS06910.
- 5-methyl-hexanoyl-ACP + H+ + Malonyl-[acyl-carrier protein] → 7-methyl-3-oxo-octanoyl-ACP + acyl carrier protein + CO2 in the cytosol. 5-methyl-hexanoyl-ACPmalonyl-[acyl-carrier-protein] C-acyltransferase (decarboxylating) (EC 2.3.1.41), encoded by A1YA_RS08020 and A1YA_RS08040.
- 7-methyl-3-oxo-octanoyl-ACP + H+ + NADPH ⇌ 7-methyl-3-hydroxy-octanoyl-ACP + NADP+ in the cytosol. 7-methyl-3-oxo-octanoyl-ACPNADP+ oxidoreductase (EC 1.1.1.100), encoded by A1YA_RS08030 or A1YA_RS14460.
- 7-methyl-3-hydroxy-octanoyl-ACP → 7-methyl-trans-oct-2-enoyl-ACP + H2O in the cytosol. 7-methyl-3-hydroxy-octanoyl-ACP hydro-lyase (EC 4.2.1.59), no gene assigned.
- 7-methyl-trans-oct-2-enoyl-ACP + H+ + NADH → 7-methyl-octanoyl-ACP + NAD+ in the cytosol. 7-methyl-trans-oct-2-enoyl-ACPNAD+ oxidoreductase (A-specific) (EC 1.3.1.9), encoded by A1YA_RS06910.
- 7-methyl-octanoyl-ACP + H+ + Malonyl-[acyl-carrier protein] → 9-methyl-3-oxo-decanoyl-ACP + acyl carrier protein + CO2 in the cytosol. 7-methyl-octanoyl-ACPmalonyl-[acyl-carrier-protein] C-acyltransferase (decarboxylating) (EC 2.3.1.41), encoded by A1YA_RS08020 and A1YA_RS08040.
- 9-methyl-3-oxo-decanoyl-ACP + H+ + NADPH ⇌ 9-methyl-3-hydroxy-decanoyl-ACP + NADP+ in the cytosol. 9-methyl-3-oxo-decanoyl-ACPNADP+ oxidoreductase (EC 1.1.1.100), encoded by A1YA_RS08030 or A1YA_RS14460.
- 9-methyl-3-hydroxy-decanoyl-ACP → 9-methyl-trans-dec-2-enoyl-ACP + H2O in the cytosol. 9-methyl-3-hydroxy-decanoyl-ACP hydro-lyase (EC 4.2.1.59), no gene assigned.
- 9-methyl-trans-dec-2-enoyl-ACP + H+ + NADH → 9-methyl-decanoyl-ACP + NAD+ in the cytosol. 9-methyl-trans-dec-2-enoyl-ACPNAD+ oxidoreductase (A-specific) (EC 1.3.1.9), encoded by A1YA_RS06910.
- 9-methyl-decanoyl-ACP + H+ + Malonyl-[acyl-carrier protein] → 11-methyl-3-oxo-dodecanoyl-ACP + acyl carrier protein + CO2 in the cytosol. 9-methyl-decanoyl-ACPmalonyl-[acyl-carrier-protein] C-acyltransferase (decarboxylating) (EC 2.3.1.41), encoded by A1YA_RS08040 and A1YA_RS08020.
- 11-methyl-3-oxo-dodecanoyl-ACP + H+ + NADPH ⇌ 11-methyl-3-hydroxy-dodecanoyl-ACP + NADP+ in the cytosol. 11-methyl-3-oxo-dodecanoyl-ACPNADP+ oxidoreductase (EC 1.1.1.100), encoded by A1YA_RS14460 or A1YA_RS08030.
- 11-methyl-3-hydroxy-dodecanoyl-ACP → 11-methyl-trans-dodec-2-enoyl-ACP + H2O in the cytosol. 11-methyl-3-hydroxy-dodecanoyl-ACP hydro-lyase (EC 4.2.1.59), no gene assigned.
- 11-methyl-trans-dodec-2-enoyl-ACP + H+ + NADH → 11-methyl-dodecanoyl-ACP + NAD+ in the cytosol. 11-methyl-trans-dodec-2-enoyl-ACPNAD+ oxidoreductase (A-specific) (EC 1.3.1.9), encoded by A1YA_RS06910.
- 2-methylbutanoyl-ACP,2-methylbutyryl-ACP + H+ + Malonyl-[acyl-carrier protein] → 4-methyl-3-oxo-hexanoyl-ACP + acyl carrier protein + CO2 in the cytosol. 4-methyl-3-oxo-hexanoyl-ACPmalonyl-[acyl-carrier-protein] C-acyltransferase (decarboxylating) (EC 2.3.1.41), encoded by A1YA_RS08020 and A1YA_RS08040.
- 4-methyl-3-oxo-hexanoyl-ACP + H+ + NADPH ⇌ 4-methyl-3-hydroxy-hexanoyl-ACP + NADP+ in the cytosol. 4-methyl-3-oxo-hexanoyl-ACPNADP+ oxidoreductase (EC 1.1.1.100), encoded by A1YA_RS14460 or A1YA_RS08030.
- 4-methyl-3-hydroxy-hexanoyl-ACP → 4-methyl-trans-hex-2-enoyl-ACP + H2O in the cytosol. 4-methyl-3-hydroxy-hexanoyl-ACP hydro-lyase (EC 4.2.1.59), no gene assigned.
- 4-methyl-trans-hex-2-enoyl-ACP + H+ + NADH → 4-methyl-hexanoyl-ACP + NAD+ in the cytosol. 4-methyl-trans-hex-2-enoyl-ACPNAD+ oxidoreductase (A-specific) (EC 1.3.1.9), encoded by A1YA_RS06910.
- 4-methyl-hexanoyl-ACP + H+ + Malonyl-[acyl-carrier protein] → 6-methyl-3-oxo-octanoyl-ACP + acyl carrier protein + CO2 in the cytosol. 4-methyl-hexanoyl-ACPmalonyl-[acyl-carrier-protein] C-acyltransferase (decarboxylating) (EC 2.3.1.41), encoded by A1YA_RS08020 and A1YA_RS08040.
- 6-methyl-3-oxo-octanoyl-ACP + H+ + NADPH ⇌ 6-methyl-3-hydroxy-octanoyl-ACP + NADP+ in the cytosol. 6-methyl-3-oxo-octanoyl-ACPNADP+ oxidoreductase (EC 1.1.1.100), encoded by A1YA_RS14460 or A1YA_RS08030.
- 6-methyl-3-hydroxy-octanoyl-ACP → 6-methyl-trans-oct-2-enoyl-ACP + H2O in the cytosol. 6-methyl-3-hydroxy-octanoyl-ACP hydro-lyase (EC 4.2.1.59), no gene assigned.
- 6-methyl-trans-oct-2-enoyl-ACP + H+ + NADH → 6-methyl-octanoyl-ACP + NAD+ in the cytosol. 6-methyl-trans-oct-2-enoyl-ACPNAD+ oxidoreductase (A-specific) (EC 1.3.1.9), encoded by A1YA_RS06910.
- 6-methyl-octanoyl-ACP + H+ + Malonyl-[acyl-carrier protein] → 8-methyl-3-oxo-decanoyl-ACP + acyl carrier protein + CO2 in the cytosol. 6-methyl-octanoyl-ACPmalonyl-[acyl-carrier-protein] C-acyltransferase (decarboxylating) (EC 2.3.1.41), encoded by A1YA_RS08040 and A1YA_RS08020.
- 8-methyl-3-oxo-decanoyl-ACP + H+ + NADPH ⇌ 8-methyl-3-hydroxy-decanoyl-ACP + NADP+ in the cytosol. 8-methyl-3-oxo-decanoyl-ACPNADP+ oxidoreductase (EC 1.1.1.100), encoded by A1YA_RS08030 or A1YA_RS14460.
- 8-methyl-3-hydroxy-decanoyl-ACP → 8-methyl-trans-dec-2-enoyl-ACP + H2O in the cytosol. 8-methyl-3-hydroxy-decanoyl-ACP hydro-lyase (EC 4.2.1.59), no gene assigned.
- 8-methyl-trans-dec-2-enoyl-ACP + H+ + NADH → 8-methyl-decanoyl-ACP + NAD+ in the cytosol. 8-methyl-trans-dec-2-enoyl-ACPNAD+ oxidoreductase (A-specific) (EC 1.3.1.9), encoded by A1YA_RS06910.
- 8-methyl-decanoyl-ACP + H+ + Malonyl-[acyl-carrier protein] → 10-methyl-3-oxo-dodecanoyl-ACP + acyl carrier protein + CO2 in the cytosol. 8-methyl-decanoyl-ACPmalonyl-[acyl-carrier-protein] C-acyltransferase (decarboxylating) (EC 2.3.1.41), encoded by A1YA_RS08020 and A1YA_RS08040.
- 10-methyl-3-oxo-dodecanoyl-ACP + H+ + NADPH ⇌ 10-methyl-3-hydroxy-dodecanoyl-ACP + NADP+ in the cytosol. 10-methyl-3-oxo-dodecanoyl-ACPNADP+ oxidoreductase (EC 1.1.1.100), encoded by A1YA_RS08030 or A1YA_RS14460.
- 10-methyl-3-hydroxy-dodecanoyl-ACP → 10-methyl-trans-dodec-2-enoyl-ACP + H2O in the cytosol. 10-methyl-3-hydroxy-dodecanoyl-ACP hydro-lyase (EC 4.2.1.59), no gene assigned.
- 10-methyl-trans-dodec-2-enoyl-ACP + H+ + NADH → 10-methyl-dodecanoyl-ACP + NAD+ in the cytosol. 10-methyl-trans-dodec-2-enoyl-ACPNAD+ oxidoreductase (A-specific) (EC 1.3.1.9), encoded by A1YA_RS06910.
- 4-methyl-pentanoyl-ACP + H+ + Malonyl-[acyl-carrier protein] → 6-methyl-3-oxo-heptanoyl-ACP + acyl carrier protein + CO2 in the cytosol. 4-methyl-pentanoyl-ACPmalonyl-[acyl-carrier-protein] C-acyltransferase (decarboxylating) (EC 2.3.1.41), encoded by A1YA_RS08020 and A1YA_RS08040.
- 6-methyl-3-oxo-heptanoyl-ACP + H+ + NADPH ⇌ 6-methyl-3-hydroxy-heptanoyl-ACP + NADP+ in the cytosol. 6-methyl-3-oxo-heptanoyl-ACPNADP+ oxidoreductase (EC 1.1.1.100), encoded by A1YA_RS14460 or A1YA_RS08030.
- Butyryl-ACP (n-C4:0ACP) + H+ + Malonyl-[acyl-carrier protein] → 3-Oxohexanoyl-[acyl-carrier protein] + acyl carrier protein + CO2 in the cytosol. 3-oxoacyl-[acyl-carrier-protein] synthase (n-C6:0) (EC 2.3.1.41), encoded by (A1YA_RS08020 and A1YA_RS08040) or A1YA_RS02010.
- 3-Oxohexanoyl-[acyl-carrier protein] + H+ + NADPH ⇌ (R)-3-Hydroxyhexanoyl-[acyl-carrier protein] + NADP+ in the cytosol. 3-oxoacyl-[acyl-carrier-protein] reductase (n-C6:0) (EC 1.1.1.100), encoded by A1YA_RS14460 or A1YA_RS08030.
- (R)-3-Hydroxyhexanoyl-[acyl-carrier protein] → H2O + trans-Hex-2-enoyl-[acyl-carrier protein] in the cytosol. 3-hydroxyacyl-[acyl-carrier-protein] dehydratase (n-C6:0) (EC 4.2.1.59), no gene assigned.
- H+ + NADH + trans-Hex-2-enoyl-[acyl-carrier protein] → Hexanoyl-ACP (n-C6:0ACP) + NAD+ in the cytosol. enoyl-[acyl-carrier-protein] reductase (NADH) (n-C6:0) (EC 1.3.1.9), encoded by A1YA_RS06910.
- H+ + Hexanoyl-ACP (n-C6:0ACP) + Malonyl-[acyl-carrier protein] → 3-Oxooctanoyl-[acyl-carrier protein] + acyl carrier protein + CO2 in the cytosol. 3-oxoacyl-[acyl-carrier-protein] synthase (n-C8:0) (EC 2.3.1.41), encoded by (A1YA_RS08020 and A1YA_RS08040) or A1YA_RS02010.
- 3-Oxooctanoyl-[acyl-carrier protein] + H+ + NADPH ⇌ (R)-3-Hydroxyoctanoyl-[acyl-carrier protein] + NADP+ in the cytosol. 3-oxoacyl-[acyl-carrier-protein] reductase (n-C8:0) (EC 1.1.1.100), encoded by A1YA_RS14460 or A1YA_RS08030.
- (R)-3-Hydroxyoctanoyl-[acyl-carrier protein] → H2O + trans-Oct-2-enoyl-[acyl-carrier protein] in the cytosol. 3-hydroxyacyl-[acyl-carrier-protein] dehydratase (n-C8:0) (EC 4.2.1.59), no gene assigned.
- H+ + NADH + trans-Oct-2-enoyl-[acyl-carrier protein] → NAD+ + Octanoyl-ACP (n-C8:0ACP) in the cytosol. enoyl-[acyl-carrier-protein] reductase (NADH) (n-C8:0) (EC 1.3.1.9), encoded by A1YA_RS06910.
- 6-methyl-heptanoyl-ACP + H+ + Malonyl-[acyl-carrier protein] → 8-methyl-3-oxo-nonanoyl-ACP + acyl carrier protein + CO2 in the cytosol. 6-methyl-heptanoyl-ACPmalonyl-[acyl-carrier-protein] C-acyltransferase (decarboxylating) (EC 2.3.1.41), encoded by A1YA_RS08020 and A1YA_RS08040.
- 8-methyl-3-oxo-nonanoyl-ACP + H+ + NADPH ⇌ 8-methyl-3-hydroxy-nonanoyl-ACP + NADP+ in the cytosol. 8-methyl-3-oxo-nonanoyl-ACPNADP+ oxidoreductase (EC 1.1.1.100), encoded by A1YA_RS14460 or A1YA_RS08030.
- 8-methyl-nonanoyl-ACP + H+ + Malonyl-[acyl-carrier protein] → 10-methyl-3-oxo-undecanoyl-ACP + acyl carrier protein + CO2 in the cytosol. 8-methyl-nonanoyl-ACPmalonyl-[acyl-carrier-protein] C-acyltransferase (decarboxylating) (EC 2.3.1.41), encoded by A1YA_RS08020 and A1YA_RS08040.
- 10-methyl-3-oxo-undecanoyl-ACP + H+ + NADPH ⇌ 10-methyl-3-hydroxy-undecanoyl-ACP + NADP+ in the cytosol. 10-methyl-3-oxo-undecanoyl-ACPNADP+ oxidoreductase (EC 1.1.1.100), encoded by A1YA_RS08030 or A1YA_RS14460.
- Acetyl-ACP + H+ + Malonyl-[acyl-carrier protein] → acyl carrier protein + Acetoacetyl-ACP + CO2 in the cytosol. beta-ketoacyl-ACP synthase (EC 2.3.1.41), encoded by (A1YA_RS08020 and A1YA_RS08040) or A1YA_RS02010.
- Acetoacetyl-ACP + H+ + NADPH ⇌ (3R)-3-Hydroxyacyl-[acyl-carrier protein] + NADP+ in the cytosol. 3-oxoacyl-[acyl-carrier-protein] reductase (n-C4:0) (EC 1.1.1.100), encoded by A1YA_RS14460 or A1YA_RS08030.
- (3R)-3-Hydroxyacyl-[acyl-carrier protein] → But-2-enoyl-[acyl-carrier protein] + H2O in the cytosol. 3-hydroxyacyl-[acyl-carrier-protein] dehydratase (n-C4:0) (EC 4.2.1.59), no gene assigned.
- But-2-enoyl-[acyl-carrier protein] + H+ + NADH → Butyryl-ACP (n-C4:0ACP) + NAD+ in the cytosol. enoyl-[acyl-carrier-protein] reductase (NADH) (n-C4:0) (EC 1.3.1.9), encoded by A1YA_RS06910.
- 12-methyl-trans-tridec-2-enoyl-ACP + H+ + NADH → 12-methyl-tridecanoyl-ACP + NAD+ in the cytosol. 12-methyl-trans-tridec-2-enoyl-ACPNAD+ oxidoreductase (A-specific) (EC 1.3.1.9), encoded by A1YA_RS06910.
- 14-methyl-trans-pentadec-2-enoyl-ACP + H+ + NADH → 14-methyl-pentadecanoyl-ACP + NAD+ in the cytosol. 14-methyl-trans-pentadec-2-enoyl-ACPNAD+ oxidoreductase (A-specific) (EC 1.3.1.9), encoded by A1YA_RS06910.
- 4-methyl-trans-pent-2-enoyl-ACP + H+ + NADH → 4-methyl-pentanoyl-ACP + NAD+ in the cytosol. 4-methyl-trans-pent-2-enoyl-ACPNAD+ oxidoreductase (A-specific) (EC 1.3.1.9), encoded by A1YA_RS06910.
- 6-methyl-trans-hept-2-enoyl-ACP + H+ + NADH → 6-methyl-heptanoyl-ACP + NAD+ in the cytosol. 6-methyl-trans-hept-2-enoyl-ACPNAD+ oxidoreductase (A-specific) (EC 1.3.1.9), encoded by A1YA_RS06910.
- 8-methyl-trans-non-2-enoyl-ACP + H+ + NADH → 8-methyl-nonanoyl-ACP + NAD+ in the cytosol. 8-methyl-trans-non-2-enoyl-ACPNAD+ oxidoreductase (A-specific) (EC 1.3.1.9), encoded by A1YA_RS06910.
- 2-Methylprop-2-enoyl-CoA + H2O → (S)-3-Hydroxyisobutyryl-CoA in the cytosol. 3-hydroxyacyl-CoA dehydratase (3-hydroxyisobutyryl-CoA) (EC 4.2.1.17), encoded by WP_001059070.1 or A1YA_RS16760 or A1YA_RS01930.
- (R)-3-hydroxybutanoyl-CoA(4-) ⇌ crotonoyl-CoA(4-) + H2O in the cytosol. 3-hydroxyacyl-CoA ((R)-3-hydroxybutanoyl-CoA) (EC 4.2.1.55), encoded by A1YA_RS15690 or A1YA_RS14470.
- (S)-3-hydroxybutanoyl-CoA(4-) ⇌ crotonoyl-CoA(4-) + H2O in the cytosol. 3-hydroxyacyl-CoA dehydratase (3-hydroxybutanoyl-CoA) (EC 4.2.1.17), encoded by A1YA_RS01930 or A1YA_RS16760 or WP_001059070.1.
- 2-methylcrotonoyl-CoA(4-) + H2O ⇌ (2S,3S)-3-hydroxy-2-methylbutanoyl-CoA(4-) in the cytosol. 2-Methylprop-2-enoyl-CoA (2-Methylbut-2-enoyl-CoA) (EC 4.2.1.17), encoded by WP_001059070.1 or A1YA_RS01930 or A1YA_RS16760.
- (2S,3S)-3-hydroxy-2-methylbutanoyl-CoA(4-) + NAD+ ⇌ 2-methylacetoacetyl-CoA(4-) + H+ + NADH in the cytosol. 3-hydroxyacyl-CoA dehydrogenase (2-Methylacetoacetyl-CoA) (EC 1.1.1.35), encoded by (unknown gene and (A1YA_RS01930 or A1YA_RS16760)) or (A1YA_RS16760 or A1YA_RS01930).
- ATP + CoA + tetradecanoate (n-C14:0) → AMP + Diphosphate + Tetradecanoyl-CoA (n-C14:0CoA) in the cytosol. Fatty-Acid- Coenzyme A Ligase (Tetradecanoate) (EC 6.2.1.3), encoded by A1YA_RS04935 or WP_001295492.1.
- ATP + CoA + Hexadecanoate (n-C16:0) → AMP + Palmitoyl-CoA (n-C16:0CoA) + Diphosphate in the cytosol. C160 Fatty Acid Activation (EC 6.2.1.3), encoded by WP_001295492.1 or A1YA_RS04935.
- ATP + CoA + Hexadecenoate (n-C16:1) ⇌ AMP + Hexadecenoyl-CoA (n-C16:1CoA) + Diphosphate in the cytosol. Fatty-Acid- Coenzyme A Ligase (Hexadecenoate), encoded by WP_001295492.1 or A1YA_RS04935.
- ATP + CoA + octadecanoate (n-C18:0) → AMP + Diphosphate + Stearoyl-CoA (n-C18:0CoA) in the cytosol. C180 Fatty Acid Activation (EC 6.2.1.3), encoded by WP_001295492.1 or A1YA_RS04935.
- ATP + CoA + octadecenoate (n-C18:1) → AMP + Octadecenoyl-CoA (n-C18:1CoA) + Diphosphate in the cytosol. C181 Fatty Acid Activation (EC 6.2.1.3), encoded by A1YA_RS04935 or WP_001295492.1.
- ATP + CoA + Fatty acid (Anteiso-C15:0) ⇌ fa4coa,Anteiso-C15:0 CoA Anteisopentadecanoyl-CoA + AMP + Diphosphate in the cytosol. fatty-acid--CoA ligase (ANTEISO15) (EC 6.2.1.3), encoded by WP_001295492.1 or A1YA_RS04935.
- ATP + CoA + Fatty acid (Anteiso-C17:0) ⇌ fa12coa,Anteiso-C17:0 CoA Anteisoheptadecanoyl-CoA + AMP + Diphosphate in the cytosol. fatty-acid--CoA ligase (ANTEISO17) (EC 6.2.1.3), encoded by A1YA_RS04935 or WP_001295492.1.
- ATP + CoA + Fatty acid (Iso-C14:0) ⇌ AMP + fa1coa,Iso-C14:0 CoA Isotetradecanoyl-CoA + Diphosphate in the cytosol. fatty-acid--CoA ligase (ISO14) (EC 6.2.1.3), encoded by A1YA_RS04935 or WP_001295492.1.
- ATP + CoA + Fatty acid (Iso-C15:0) ⇌ AMP + fa3coa,Iso-C15:0 CoA Isopentadecanoyl-CoA + Diphosphate in the cytosol. fatty-acid--CoA ligase (ISO15) (EC 6.2.1.3), encoded by A1YA_RS04935 or WP_001295492.1.
- ATP + CoA + Fatty acid (iso-C16:0) ⇌ AMP + fa6coa,Iso-C16:0 CoA Isohexadecanoyl-CoA + Diphosphate in the cytosol. fatty-acid--CoA ligase (ISO16) (EC 6.2.1.3), encoded by A1YA_RS04935 or WP_001295492.1.
- ATP + CoA + Fatty acid (Iso-C17:0) ⇌ AMP + fa11coa, Iso-C17:0 CoA Isoheptadecanoyl-CoA + Diphosphate in the cytosol. fatty-acid--CoA ligase (ISO17) (EC 6.2.1.3), encoded by A1YA_RS04935 or WP_001295492.1.
- Acetoacetyl-CoA + H+ + NADH ⇌ (S)-3-hydroxybutanoyl-CoA(4-) + NAD+ in the cytosol. 3-hydroxyacyl-CoA dehydrogenase (acetoacetyl-CoA) (EC 1.1.1.35), encoded by (unknown gene and (A1YA_RS16760 or A1YA_RS01930)) or (A1YA_RS16760 or A1YA_RS01930).
- 3-Oxohexanoyl-CoA + H+ + NADH ⇌ (S)-3-Hydroxyhexanoyl-CoA + NAD+ in the cytosol. 3-hydroxyacyl-CoA dehydrogenase (3-oxohexanoyl-CoA) (EC 1.1.1.35), encoded by (unknown gene and (A1YA_RS01930 or A1YA_RS16760)) or (A1YA_RS16760 or A1YA_RS01930).
- 3-Oxooctanoyl-CoA + H+ + NADH ⇌ (S)-3-Hydroxyoctanoyl-CoA + NAD+ in the cytosol. 3-hydroxyacyl-CoA dehydrogenase (3-oxooctanoyl-CoA) (EC 1.1.1.35), encoded by (unknown gene and (A1YA_RS01930 or A1YA_RS16760)) or (A1YA_RS01930 or A1YA_RS16760).
- (S)-3-Hydroxyoctanoyl-CoA ⇌ H2O + trans-Oct-2-enoyl-CoA in the cytosol. 3-hydroxyacyl-CoA dehydratase (3-hydroxyoctanoyl-CoA) (EC 4.2.1.17), encoded by A1YA_RS16760 or A1YA_RS01930 or WP_001059070.1.
- 3-Oxodecanoyl-CoA + H+ + NADH ⇌ (S)-3-Hydroxydecanoyl-CoA + NAD+ in the cytosol. 3-hydroxyacyl-CoA dehydrogenase (3-oxodecanoyl-CoA) (EC 1.1.1.35), encoded by (unknown gene and (A1YA_RS01930 or A1YA_RS16760)) or (A1YA_RS16760 or A1YA_RS01930).
- (S)-3-Hydroxydecanoyl-CoA ⇌ trans-Dec-2-enoyl-CoA + H2O in the cytosol. 3-hydroxyacyl-CoA dehydratase (3-hydroxydecanoyl-CoA) (EC 4.2.1.17), encoded by WP_001059070.1 or A1YA_RS16760 or A1YA_RS01930.
- 3-Oxododecanoyl-CoA + H+ + NADH ⇌ (S)-3-Hydroxydodecanoyl-CoA + NAD+ in the cytosol. 3-hydroxyacyl-CoA dehydrogenase (3-oxododecanoyl-CoA) (EC 1.1.1.35), encoded by (unknown gene and (A1YA_RS01930 or A1YA_RS16760)) or (A1YA_RS16760 or A1YA_RS01930).
- (S)-3-Hydroxydodecanoyl-CoA ⇌ trans-Dodec-2-enoyl-CoA + H2O in the cytosol. 3-hydroxyacyl-CoA dehydratase (3-hydroxydodecanoyl-CoA) (EC 4.2.1.17), encoded by A1YA_RS01930 or A1YA_RS16760 or WP_001059070.1.
- 3-Oxotetradecanoyl-CoA + H+ + NADH ⇌ (S)-3-Hydroxytetradecanoyl-CoA + NAD+ in the cytosol. 3-hydroxyacyl-CoA dehydrogenase (3-oxotetradecanoyl-CoA) (EC 1.1.1.35), encoded by (unknown gene and (A1YA_RS01930 or A1YA_RS16760)) or (A1YA_RS01930 or A1YA_RS16760).
- (S)-3-Hydroxytetradecanoyl-CoA ⇌ H2O + trans-Tetradec-2-enoyl-CoA in the cytosol. 3-hydroxyacyl-CoA dehydratase (3-hydroxytetradecanoyl-CoA) (EC 4.2.1.17), encoded by WP_001059070.1 or A1YA_RS16760 or A1YA_RS01930.
- 3-oxopalmitoyl-CoA(4-) + H+ + NADH ⇌ (S)-3-Hydroxyhexadecanoyl-CoA + NAD+ in the cytosol. 3-hydroxyacyl-CoA dehydrogenase (3-oxohexadecanoyl-CoA) (EC 1.1.1.35), encoded by ((A1YA_RS01930 or A1YA_RS16760) and unknown gene) or (A1YA_RS01930 or A1YA_RS16760).
- (S)-3-Hydroxyhexadecanoyl-CoA ⇌ H2O + trans-Hexadec-2-enoyl-CoA in the cytosol. 3-hydroxyacyl-CoA dehydratase (3-hydroxyhexadecanoyl-CoA) (EC 4.2.1.17), encoded by WP_001059070.1 or A1YA_RS01930 or A1YA_RS16760.
- (3S)-3-Hydroxyadipyl-CoA + NAD+ → H+ + NADH + 3-Oxoadipyl-CoA in the cytosol. 3-hydroxyadipyl-CoA dehydrogenase (NADH) (EC 1.1.1.35), encoded by (unknown gene and (A1YA_RS01930 or A1YA_RS16760)) or (A1YA_RS01930 or A1YA_RS16760).
- docosanoylcoa + H2O ⇌ CoA + Behenic acid + H+ in the cytosol. Palmitoyl Coenzyme A Hydrolase, encoded by A1YA_RS02830 or A1YA_RS11710.
- H2O + tetracosanoyl-CoA (n-C24:0CoA) ⇌ CoA + H+ + lignocerate in the cytosol. Palmitoyl Coenzyme A Hydrolase (EC 3.1.2.2), encoded by A1YA_RS02830 or A1YA_RS11710.
- H2O + nervonyl coenzyme A ⇌ CoA + H+ + nervonate in the cytosol. RE3237, encoded by A1YA_RS11710 or A1YA_RS02830.
- 11-cis-eicosenoyl-CoA + H2O ⇌ Eicosenoic acid + CoA + H+ in the cytosol. RE3238, encoded by A1YA_RS11710 or A1YA_RS02830.
- cis-13-docosenoyl-CoA + H2O ⇌ CoA + docosenoic acid (C22:1) + H+ in the cytosol. RE3239, encoded by A1YA_RS02830 or A1YA_RS11710.

Genes: A1YA_RS08030, A1YA_RS14460, A1YA_RS08020, A1YA_RS08040, A1YA_RS02010, A1YA_RS06910, A1YA_RS01930, A1YA_RS16760, WP_001059070.1, A1YA_RS15690, A1YA_RS14470, A1YA_RS04935, WP_001295492.1, A1YA_RS02830, A1YA_RS11710